One subsystem of model_updatedBiggDatabase (BioSystemsUM/bit-analysis), a genome-scale metabolic model of an organism or community that the file does not name: 665 reactions and 73 genes (part 4 of 4).
The model file names no subsystems; reactions are grouped by the subsystem or pathway that their identifiers have in BiGG, VMH, KEGG or MetaCyc, so a group may be only a fragment of its pathway.

507. atp c+h2o c+butso3 p→adp c+butso3 c+h c+pi c
   butso3 p Butanesulfonate [periplasm] + atp c ATP C10H12N5O13P3 [cytosol] + h2o c H2O H2O [cytosol] -> pi c Phosphate [cytosol] + adp c ADP C10H12N5O10P2 [cytosol] + h c H+ [cytosol] + butso3 c Butanesulfonate [cytosol]

508. hxan p⇌hxan c
   hxan p Hypoxanthine [periplasm] <-> hxan c Hypoxanthine [cytosol]

509. malttr_e⇌
   malttr e Maltotriose C18H32O16 [extracellular space] -> malttr_e_Maltotriose C18H32O16_C18H32O16 [outside]

510. atp c+h2o c+sulfac p→adp c+h c+pi c+sulfac c
   sulfac p Sulfoacetate [periplasm] + atp c ATP C10H12N5O13P3 [cytosol] + h2o c H2O H2O [cytosol] -> pi c Phosphate [cytosol] + adp c ADP C10H12N5O10P2 [cytosol] + sulfac c Sulfoacetate [cytosol] + h c H+ [cytosol]

511. LPS11 ST e⇌
   LPS11 ST e Periplasmic lipopolysaccharide group O:11 with a short O antigen polysaccharide [extracellular space] -> LPS11_ST_e_Periplasmic lipopolysaccharide group O:11 with a short O antigen polysaccharide_C300H527N7O191P4 [outside]

512. xan p⇌xan c
   xan p Xanthine [periplasm] <-> xan c Xanthine [cytosol]

513. LPS3 10 L e⇌
   LPS3 10 L e Periplasmic lipopolysaccharide group O:3 10 with a long O antigen polysaccharide [extracellular space] -> LPS3_10__L_e_Periplasmic lipopolysaccharide group O:3 10 with a long O antigen polysaccharide_C670H1117N2O471P4 [outside]

514. LPS48 VL e⇌
   LPS48 VL e Periplasmic lipopolysaccharide group O:48 with a very long O antigen polysaccharide [extracellular space] -> LPS48_VL_e_Periplasmic lipopolysaccharide group O:48 with a very long O antigen polysaccharide_C3070H5192N402O1796P4 [outside]

515. acolipa p→acolipa e
   acolipa p 4-Amino-4-deoxy-L-arabinose modified core oligosaccharide lipid A [periplasm] -> acolipa e 4-Amino-4-deoxy-L-arabinose modified core oligosaccharide lipid A [extracellular space]

516. cyan_e⇌
   cyan e Hydrogen cyanide [extracellular space] -> cyan_e_Hydrogen cyanide_CHN [outside]

517. o2_e⇌
   o2 e O2 O2 [extracellular space] <-> o2_e_O2 O2_O2 [outside]

518. atp c+h2o c+gln L e→adp c+gln L c+h c+pi c, EC 3.6.3.21
   gln L e L-Glutamine [extracellular space] + atp c ATP C10H12N5O13P3 [cytosol] + h2o c H2O H2O [cytosol] -> pi c Phosphate [cytosol] + adp c ADP C10H12N5O10P2 [cytosol] + h c H+ [cytosol] + gln L c L-Glutamine [cytosol]

519. atp c+h2o c+pi e→adp c+h c+2.0pi c, EC 3.6.3.27
   pi e Phosphate [extracellular space] + atp c ATP C10H12N5O13P3 [cytosol] + h2o c H2O H2O [cytosol] -> 2 pi c Phosphate [cytosol] + adp c ADP C10H12N5O10P2 [cytosol] + h c H+ [cytosol]

520. but_e⇌
   but e Butyrate (n-C4:0) [extracellular space] -> but_e_Butyrate (n-C4:0)_C4H7O2 [outside]

521. LPS54_e⇌
   LPS54 e Extracellular lipopolysaccharide group O:54 with a short O antigen polysaccharide [extracellular space] -> LPS54_e_Extracellular lipopolysaccharide group O:54 with a short O antigen polysaccharide_C338H526N23O221P4 [outside]

522. amp_e⇌
   amp e AMP C10H12N5O7P [extracellular space] -> amp_e_AMP C10H12N5O7P_C10H12N5O7P [outside]

523. LPS7 ST e⇌
   LPS7 ST e Periplasmic lipopolysaccharide group O:7 with a short O antigen polysaccharide [extracellular space] -> LPS7_ST_e_Periplasmic lipopolysaccharide group O:7 with a short O antigen polysaccharide_C300H527N7O196P4 [outside]

524. LPS11 L e⇌
   LPS11 L e Periplasmic lipopolysaccharide group O:11 with a long O antigen polysaccharide [extracellular space] -> LPS11__L_e_Periplasmic lipopolysaccharide group O:11 with a long O antigen polysaccharide_C820H1467N27O571P4 [outside]

525. atp c+h2o c+metsox S L p→adp c+h c+metsox S L c+pi c
   metsox S L p L-Methionine Sulfoxide [periplasm] + atp c ATP C10H12N5O13P3 [cytosol] + h2o c H2O H2O [cytosol] -> pi c Phosphate [cytosol] + adp c ADP C10H12N5O10P2 [cytosol] + h c H+ [cytosol] + metsox S L c L-Methionine Sulfoxide [cytosol]

526. atp c+h2o c+eca4colipa p→adp c+h c+pi c+eca4colipa e
   atp c ATP C10H12N5O13P3 [cytosol] + h2o c H2O H2O [cytosol] + eca4colipa p (enterobacterial common antigen)x4 core oligosaccharide lipid A [periplasm] -> pi c Phosphate [cytosol] + adp c ADP C10H12N5O10P2 [cytosol] + h c H+ [cytosol] + eca4colipa e (enterobacterial common antigen)x4 core oligosaccharide lipid A [extracellular space]

527. airs p⇌airs c
   airs p Aminoimidazole-riboside [periplasm] <-> airs c Aminoimidazole-riboside [cytosol]

528. gthox_e⇌
   gthox e Oxidized glutathione [extracellular space] -> gthox_e_Oxidized glutathione_C20H30N6O12S2 [outside] Closed in the default model.

529. atp c+h2o c+val L p→adp c+h c+pi c+val L c
   val L p L-Valine [periplasm] + atp c ATP C10H12N5O13P3 [cytosol] + h2o c H2O H2O [cytosol] -> pi c Phosphate [cytosol] + adp c ADP C10H12N5O10P2 [cytosol] + h c H+ [cytosol] + val L c L-Valine [cytosol]

530. dgmp_e⇌
   dgmp e DGMP C10H12N5O7P [extracellular space] -> dgmp_e_DGMP C10H12N5O7P_C10H12N5O7P [outside]

531. 23camp_e⇌
   23camp e 2',3'-Cyclic AMP [extracellular space] -> 23camp_e_2',3'-Cyclic AMP_C10H11N5O6P [outside]

532. udcpo5 p→udcpo5 e
   udcpo5 p Undecaprenyl diphosphate galactose-rhamnose-mannose-abequose-acetyl [periplasm] -> udcpo5 e Undecaprenyl diphosphate galactose-rhamnose-mannose-abequose-acetyl [extracellular space]

533. udcpo5_e⇌
   udcpo5 e Undecaprenyl diphosphate galactose-rhamnose-mannose-abequose-acetyl [extracellular space] -> udcpo5_e_Undecaprenyl diphosphate galactose-rhamnose-mannose-abequose-acetyl_C81H134O25P2 [outside]

534. LPS47 ST e⇌
   LPS47 ST e Extracellular lipopolysaccharide group O:47 with a short O antigen polysaccharide [extracellular space] -> LPS47_ST_e_Extracellular lipopolysaccharide group O:47 with a short O antigen polysaccharide_C305H552N17O181P4 [outside]

535. frmd c⇌frmd p
   frmd c Formamide [cytosol] <-> frmd p Formamide [periplasm]

536. atp c+h2o c+pa181 c→adp c+h c+pi c+pa181 p
   pa181 c 1,2-dioctadec-11-enoyl-sn-glycerol 3-phosphate [cytosol] + atp c ATP C10H12N5O13P3 [cytosol] + h2o c H2O H2O [cytosol] -> pi c Phosphate [cytosol] + adp c ADP C10H12N5O10P2 [cytosol] + h c H+ [cytosol] + pa181 p 1,2-dioctadec-11-enoyl-sn-glycerol 3-phosphate [periplasm]
   Genes: NP_217454

537. LPS38 L e⇌
   LPS38 L e Extracellular lipopolysaccharide group O:38 with a long O antigen polysaccharide [extracellular space] -> LPS38__L_e_Extracellular lipopolysaccharide group O:38 with a long O antigen polysaccharide_C1020H1817N52O721P4 [outside]

538. LPS39 L e⇌
   LPS39 L e Periplasmic lipopolysaccharide group O:39 with a long O antigen polysaccharide [extracellular space] -> LPS39__L_e_Periplasmic lipopolysaccharide group O:39 with a long O antigen polysaccharide_C870H1542N52O546P4 [outside]

539. udcpp p→udcpp c
   udcpp p Undecaprenyl phosphate [periplasm] -> udcpp c Undecaprenyl phosphate [cytosol]

540. LPS50 ST e⇌
   LPS50 ST e Periplasmic lipopolysaccharide group O:50 with a short O antigen polysaccharide [extracellular space] -> LPS50_ST_e_Periplasmic lipopolysaccharide group O:50 with a short O antigen polysaccharide_C340H597N12O211P4 [outside]

541. LPS35 L e⇌
   LPS35 L e Periplasmic lipopolysaccharide group O:35 with a long O antigen polysaccharide [extracellular space] -> LPS35__L_e_Periplasmic lipopolysaccharide group O:35 with a long O antigen polysaccharide_C970H1742N27O621P4 [outside]

542. LPS43 ST e⇌
   LPS43 ST e Periplasmic lipopolysaccharide group O:43 with a short O antigen polysaccharide [extracellular space] -> LPS43_ST_e_Periplasmic lipopolysaccharide group O:43 with a short O antigen polysaccharide_C340H597N12O216P4 [outside]

543. LPS51 ST e⇌
   LPS51 ST e Extracellular lipopolysaccharide group O:51 with a short O antigen polysaccharide [extracellular space] -> LPS51_ST_e_Extracellular lipopolysaccharide group O:51 with a short O antigen polysaccharide_C350H612N17O221P4 [outside]

544. LPS40 ST e⇌
   LPS40 ST e Extracellular lipopolysaccharide group O:40 with a short O antigen polysaccharide [extracellular space] -> LPS40_ST_e_Extracellular lipopolysaccharide group O:40 with a short O antigen polysaccharide_C350H612N17O221P4 [outside]

545. LPS21 L e⇌
   LPS21 L e Extracellular lipopolysaccharide group O:21 with a long O antigen polysaccharide [extracellular space] -> LPS21__L_e_Extracellular lipopolysaccharide group O:21 with a long O antigen polysaccharide_C1070H1892N77O721P4 [outside]

546. pydx e⇌pydx p
   pydx e Pyridoxal [extracellular space] <-> pydx p Pyridoxal [periplasm]

547. pydx p→pydx c
   pydx p Pyridoxal [periplasm] -> pydx c Pyridoxal [cytosol]

548. LPS39 ST e⇌
   LPS39 ST e Periplasmic lipopolysaccharide group O:39 with a short O antigen polysaccharide [extracellular space] -> LPS39_ST_e_Periplasmic lipopolysaccharide group O:39 with a short O antigen polysaccharide_C310H542N12O186P4 [outside]

549. LPS38 ST e⇌
   LPS38 ST e Extracellular lipopolysaccharide group O:38 with a short O antigen polysaccharide [extracellular space] -> LPS38_ST_e_Extracellular lipopolysaccharide group O:38 with a short O antigen polysaccharide_C340H597N12O221P4 [outside]

550. LPS57 ST e⇌
   LPS57 ST e Extracellular lipopolysaccharide group O:57 with a short O antigen polysaccharide [extracellular space] -> LPS57_ST_e_Extracellular lipopolysaccharide group O:57 with a short O antigen polysaccharide_C340H597N12O211P4 [outside]

551. LPS35 ST e⇌
   LPS35 ST e Periplasmic lipopolysaccharide group O:35 with a short O antigen polysaccharide [extracellular space] -> LPS35_ST_e_Periplasmic lipopolysaccharide group O:35 with a short O antigen polysaccharide_C330H582N7O201P4 [outside]

552. colipa20Oag p→colipa20Oag e
   colipa20Oag p O-antigen-x20-core-oligosaccharide-lipid-A [periplasm] -> colipa20Oag e O-antigen-x20-core-oligosaccharide-lipid-A [extracellular space]

553. 12dgr181 p→12dgr181 c
   12dgr181 p 1,2-Diacyl-sn-glycerol (dioctadec-11-enoyl, n-C18:1) [periplasm] -> 12dgr181 c 1,2-Diacyl-sn-glycerol (dioctadec-11-enoyl, n-C18:1) [cytosol]

554. 3hcinnm_e⇌
   3hcinnm e 3-hydroxycinnamic acid [extracellular space] -> 3hcinnm_e_3-hydroxycinnamic acid_C9H7O3 [outside]

555. anhgm_e⇌
   anhgm e N-Acetyl-D-glucosamine(anhydrous)N-Acetylmuramic acid [extracellular space] -> anhgm_e_N-Acetyl-D-glucosamine(anhydrous)N-Acetylmuramic acid_C19H29N2O12 [outside]

556. 12ppd S p⇌12ppd S c
   12ppd S p (S)-Propane-1,2-diol [periplasm] <-> 12ppd S c (S)-Propane-1,2-diol [cytosol]

557. hg2_e⇌
   hg2 e Mercury charged 2 Hg [extracellular space] -> hg2_e_Mercury charged 2 Hg_Hg [outside]

558. LPS50 L e⇌
   LPS50 L e Extracellular lipopolysaccharide group O:50 with a long O antigen polysaccharide [extracellular space] -> LPS50__L_e_Extracellular lipopolysaccharide group O:50 with a long O antigen polysaccharide_C1020H1817N52O671P4 [outside]

559. minohp_e⇌
   minohp e Myo-Inositol hexakisphosphate [extracellular space] -> minohp_e_Myo-Inositol hexakisphosphate_C6H6O24P6 [outside]

560. LPS16 L e⇌
   LPS16 L e Extracellular lipopolysaccharide group O:16 with a long O antigen polysaccharide [extracellular space] -> LPS16__L_e_Extracellular lipopolysaccharide group O:16 with a long O antigen polysaccharide_C1020H1817N52O671P4 [outside]

561. atp c+h2o c+pa160 c→adp c+h c+pi c+pa160 p
   atp c ATP C10H12N5O13P3 [cytosol] + h2o c H2O H2O [cytosol] + pa160 c 1,2-dihexadecanoyl-sn-glycerol 3-phosphate [cytosol] -> pi c Phosphate [cytosol] + adp c ADP C10H12N5O10P2 [cytosol] + h c H+ [cytosol] + pa160 p 1,2-dihexadecanoyl-sn-glycerol 3-phosphate [periplasm]
   Genes: NP_217454

562. atp c+h2o c+gln L p→adp c+gln L c+h c+pi c, EC 3.6.3.21
   gln L p L-Glutamine [periplasm] + atp c ATP C10H12N5O13P3 [cytosol] + h2o c H2O H2O [cytosol] -> pi c Phosphate [cytosol] + adp c ADP C10H12N5O10P2 [cytosol] + h c H+ [cytosol] + gln L c L-Glutamine [cytosol]

563. LPS21 ST e⇌
   LPS21 ST e Extracellular lipopolysaccharide group O:21 with a short O antigen polysaccharide [extracellular space] -> LPS21_ST_e_Extracellular lipopolysaccharide group O:21 with a short O antigen polysaccharide_C350H612N17O221P4 [outside]

564. LPS65 ST e⇌
   LPS65 ST e Periplasmic lipopolysaccharide group O:65 with a short O antigen polysaccharide [extracellular space] -> LPS65_ST_e_Periplasmic lipopolysaccharide group O:65 with a short O antigen polysaccharide_C310H542N12O196P4 [outside]

565. LPS40 L e⇌
   LPS40 L e Extracellular lipopolysaccharide group O:40 with a long O antigen polysaccharide [extracellular space] -> LPS40__L_e_Extracellular lipopolysaccharide group O:40 with a long O antigen polysaccharide_C1070H1892N77O721P4 [outside]

566. h2s c⇌h2s e
   h2s c Hydrogen sulfide [cytosol] <-> h2s e Hydrogen sulfide [extracellular space]

567. h2s_e⇌
   h2s e Hydrogen sulfide [extracellular space] -> h2s_e_Hydrogen sulfide_H2S [outside]

568. hacolipa_e⇌
   hacolipa e Hepta-acylated core oligosaccharide lipid A (E. coli) [extracellular space] -> hacolipa_e_Hepta-acylated core oligosaccharide lipid A (E. coli)_C192H333N2O101P4 [outside]

569. atp c+h2o c+o16a4colipa p→adp c+h c+pi c+o16a4colipa e
   atp c ATP C10H12N5O13P3 [cytosol] + h2o c H2O H2O [cytosol] + o16a4colipa p (O16 antigen)x4 core oligosaccharide lipid A [periplasm] -> pi c Phosphate [cytosol] + adp c ADP C10H12N5O10P2 [cytosol] + h c H+ [cytosol] + o16a4colipa e (O16 antigen)x4 core oligosaccharide lipid A [extracellular space]

570. o16a4colipa_e⇌
   o16a4colipa e (O16 antigen)x4 core oligosaccharide lipid A [extracellular space] -> o16a4colipa_e_(O16 antigen)x4 core oligosaccharide lipid A_C312H523N6O200P4 [outside]

571. atp c+h2o c+kdo2lipid4 c→adp c+h c+pi c+kdo2lipid4 p
   kdo2lipid4 c KDO(2)-lipid IV(A) [cytosol] + atp c ATP C10H12N5O13P3 [cytosol] + h2o c H2O H2O [cytosol] -> pi c Phosphate [cytosol] + adp c ADP C10H12N5O10P2 [cytosol] + h c H+ [cytosol] + kdo2lipid4 p KDO(2)-lipid IV(A) [periplasm]
   Genes: NP_217454

572. atp c+h2o c+kdo2lipid4 p→adp c+h c+pi c+kdo2lipid4 e
   atp c ATP C10H12N5O13P3 [cytosol] + h2o c H2O H2O [cytosol] + kdo2lipid4 p KDO(2)-lipid IV(A) [periplasm] -> pi c Phosphate [cytosol] + adp c ADP C10H12N5O10P2 [cytosol] + h c H+ [cytosol] + kdo2lipid4 e KDO(2)-lipid IV(A) [extracellular space]

573. kdo2lipid4_e⇌
   kdo2lipid4 e KDO(2)-lipid IV(A) [extracellular space] -> kdo2lipid4_e_KDO(2)-lipid IV(A)_C84H148N2O37P2 [outside]

574. kdo2lipid4 p→kdo2lipid4 e
   kdo2lipid4 p KDO(2)-lipid IV(A) [periplasm] -> kdo2lipid4 e KDO(2)-lipid IV(A) [extracellular space]

575. f6p_e⇌
   f6p e D-Fructose 6-phosphate [extracellular space] -> f6p_e_D-Fructose 6-phosphate_C6H11O9P [outside]

576. isetac_e⇌
   isetac e Isethionic acid [extracellular space] -> isetac_e_Isethionic acid_C2H5O4S [outside]

577. atp c+h2o c+lipa cold c→adp c+h c+pi c+lipa cold p
   lipa cold c Cold adapted KDO(2)-lipid (A) [cytosol] + atp c ATP C10H12N5O13P3 [cytosol] + h2o c H2O H2O [cytosol] -> pi c Phosphate [cytosol] + adp c ADP C10H12N5O10P2 [cytosol] + h c H+ [cytosol] + lipa cold p Cold adapted KDO(2)-lipid (A) [periplasm]
   Genes: NP_217454

578. lipa cold p→lipa cold e
   lipa cold p Cold adapted KDO(2)-lipid (A) [periplasm] -> lipa cold e Cold adapted KDO(2)-lipid (A) [extracellular space]

579. lipa cold e⇌
   lipa cold e Cold adapted KDO(2)-lipid (A) [extracellular space] -> lipa_cold_e_Cold adapted KDO(2)-lipid (A)_C114H202N2O39P2 [outside]

580. atp c+h2o c+lipa cold p→adp c+h c+pi c+lipa cold e
   lipa cold p Cold adapted KDO(2)-lipid (A) [periplasm] + atp c ATP C10H12N5O13P3 [cytosol] + h2o c H2O H2O [cytosol] -> pi c Phosphate [cytosol] + adp c ADP C10H12N5O10P2 [cytosol] + h c H+ [cytosol] + lipa cold e Cold adapted KDO(2)-lipid (A) [extracellular space]

581. glcur1p_e⇌
   glcur1p e D-Glucuronate 1-phosphate [extracellular space] -> glcur1p_e_D-Glucuronate 1-phosphate_C6H8O10P [outside]

582. co2 e⇌co2 c
   co2 e CO2 CO2 [extracellular space] <-> co2 c CO2 CO2 [cytosol]

583. atp c+h2o c+pa141 c→adp c+h c+pi c+pa141 p
   pa141 c 1,2-ditetradec-7-enoyl-sn-glycerol 3-phosphate [cytosol] + atp c ATP C10H12N5O13P3 [cytosol] + h2o c H2O H2O [cytosol] -> pi c Phosphate [cytosol] + adp c ADP C10H12N5O10P2 [cytosol] + h c H+ [cytosol] + pa141 p 1,2-ditetradec-7-enoyl-sn-glycerol 3-phosphate [periplasm]
   Genes: NP_217454

584. LPS65 L e⇌
   LPS65 L e Periplasmic lipopolysaccharide group O:65 with a long O antigen polysaccharide [extracellular space] -> LPS65__L_e_Periplasmic lipopolysaccharide group O:65 with a long O antigen polysaccharide_C870H1542N52O596P4 [outside]

585. damp_e⇌
   damp e DAMP C10H12N5O6P [extracellular space] -> damp_e_DAMP C10H12N5O6P_C10H12N5O6P [outside]

586. LPS17 ST e⇌
   LPS17 ST e Extracellular lipopolysaccharide group O:17 with a short O antigen polysaccharide [extracellular space] -> LPS17_ST_e_Extracellular lipopolysaccharide group O:17 with a short O antigen polysaccharide_C270H457N2O171P4 [outside]

587. atp c+h2o c+thm p→adp c+h c+pi c+thm c
   thm p Thiamin [periplasm] + atp c ATP C10H12N5O13P3 [cytosol] + h2o c H2O H2O [cytosol] -> pi c Phosphate [cytosol] + adp c ADP C10H12N5O10P2 [cytosol] + h c H+ [cytosol] + thm c Thiamin [cytosol]

588. LPS13 ST e⇌
   LPS13 ST e Periplasmic lipopolysaccharide group O:13 with a short O antigen polysaccharide [extracellular space] -> LPS13_ST_e_Periplasmic lipopolysaccharide group O:13 with a short O antigen polysaccharide_C310H542N12O191P4 [outside]

589. gmp_e⇌
   gmp e GMP C10H12N5O8P [extracellular space] -> gmp_e_GMP C10H12N5O8P_C10H12N5O8P [outside]

590. drib_e⇌
   drib e Deoxyribose C5H10O4 [extracellular space] -> drib_e_Deoxyribose C5H10O4_C5H10O4 [outside]

591. LPS28ab ST e⇌
   LPS28ab ST e Periplasmic lipopolysaccharide group O:28ab with a short O antigen polysaccharide [extracellular space] -> LPS28ab_ST_e_Periplasmic lipopolysaccharide group O:28ab with a short O antigen polysaccharide_C415H702N37O286P14 [outside]

592. arab D e⇌
   arab D e D Arabinose C5H10O5 [extracellular space] -> arab__D_e_D Arabinose C5H10O5_C5H10O5 [outside]

593. LPS28ac ST e⇌
   LPS28ac ST e Extracellular lipopolysaccharide group O:28ac with a short O antigen polysaccharide [extracellular space] -> LPS28ac_ST_e_Extracellular lipopolysaccharide group O:28ac with a short O antigen polysaccharide_C340H597N12O211P4 [outside]

594. LPS51 L e⇌
   LPS51 L e Extracellular lipopolysaccharide group O:51 with a long O antigen polysaccharide [extracellular space] -> LPS51__L_e_Extracellular lipopolysaccharide group O:51 with a long O antigen polysaccharide_C1070H1892N77O721P4 [outside]

595. LPS17 L e⇌
   LPS17 L e Periplasmic lipopolysaccharide group O:17 with a long O antigen polysaccharide [extracellular space] -> LPS17__L_e_Periplasmic lipopolysaccharide group O:17 with a long O antigen polysaccharide_C670H1117N2O471P4 [outside]

596. o6a4colipa_e⇌
   o6a4colipa e O6 antigen x4 core oligosaccharide lipid A O225H390N2O120P2 [extracellular space] -> o6a4colipa_e_ O6 antigen x4 core oligosaccharide lipid A O225H390N2O120P2_O225H390N2O120P2 [outside]

597. chol_e⇌
   chol e Choline C5H14NO [extracellular space] -> chol_e_Choline C5H14NO_C5H14NO [outside] Closed in the default model.

598. LPS13 L e⇌
   LPS13 L e Extracellular lipopolysaccharide group O:13 with a long O antigen polysaccharide [extracellular space] -> LPS13__L_e_Extracellular lipopolysaccharide group O:13 with a long O antigen polysaccharide_C870H1542N52O571P4 [outside]

599. LPS62 ST e⇌
   LPS62 ST e Periplasmic lipopolysaccharide group O:62 with a short O antigen polysaccharide [extracellular space] -> LPS62_ST_e_Periplasmic lipopolysaccharide group O:62 with a short O antigen polysaccharide_C340H582N12O211P4 [outside]

600. remnant1 p⇌remnant1 c
   remnant1 p Residual-atoms-of-reaction-DMBZIDSYN [periplasm] <-> remnant1 c Residual-atoms-of-reaction-DMBZIDSYN [cytosol]

601. LPS62 L e⇌
   LPS62 L e Extracellular lipopolysaccharide group O:62 with a long O antigen polysaccharide [extracellular space] -> LPS62__L_e_Extracellular lipopolysaccharide group O:62 with a long O antigen polysaccharide_C1020H1742N52O671P4 [outside]

602. atp c+h2o c+malttr p→adp c+h c+malttr c+pi c
   malttr p Maltotriose C18H32O16 [periplasm] + atp c ATP C10H12N5O13P3 [cytosol] + h2o c H2O H2O [cytosol] -> pi c Phosphate [cytosol] + adp c ADP C10H12N5O10P2 [cytosol] + h c H+ [cytosol] + malttr c Maltotriose C18H32O16 [cytosol]

603. g6p_e⇌
   g6p e D-Glucose 6-phosphate [extracellular space] -> g6p_e_D-Glucose 6-phosphate_C6H11O9P [outside]

604. salchsx p⇌salchsx c
   salchsx p Salmochelin-SX [periplasm] <-> salchsx c Salmochelin-SX [cytosol]

605. LPS28ab L e⇌
   LPS28ab L e Periplasmic lipopolysaccharide group O:28ab with a long O antigen polysaccharide [extracellular space] -> LPS28ab__L_e_Periplasmic lipopolysaccharide group O:28ab with a long O antigen polysaccharide_C1395H2342N177O1046P54 [outside]

606. atp c+h2o c+glu L p→adp c+glu L c+h c+pi c, EC 3.6.3.21
   glu L p L-Glutamate [periplasm] + atp c ATP C10H12N5O13P3 [cytosol] + h2o c H2O H2O [cytosol] -> pi c Phosphate [cytosol] + adp c ADP C10H12N5O10P2 [cytosol] + h c H+ [cytosol] + glu L c L-Glutamate [cytosol]

607. uLa4n c→uLa4n p
   uLa4n c Undecaprenyl phosphate-4-amino-4-deoxy-L-arabinose [cytosol] -> uLa4n p Undecaprenyl phosphate-4-amino-4-deoxy-L-arabinose [periplasm]

608. co2_e⇌
   co2 e CO2 CO2 [extracellular space] <-> co2_e_CO2 CO2_CO2 [outside]

609. cmp_e⇌
   cmp e CMP C9H12N3O8P [extracellular space] -> cmp_e_CMP C9H12N3O8P_C9H12N3O8P [outside]

610. LPS28ac VL e⇌
   LPS28ac VL e Extracellular lipopolysaccharide group O:28ac with a very long O antigen polysaccharide [extracellular space] -> LPS28ac_VL_e_Extracellular lipopolysaccharide group O:28ac with a very long O antigen polysaccharide_C3570H6392N202O2396P4 [outside]

611. atp c+h2o c+26dap M p→26dap M c+adp c+h c+pi c
   26dap M p Meso-2,6-Diaminoheptanedioate [periplasm] + atp c ATP C10H12N5O13P3 [cytosol] + h2o c H2O H2O [cytosol] -> pi c Phosphate [cytosol] + adp c ADP C10H12N5O10P2 [cytosol] + h c H+ [cytosol] + 26dap M c Meso-2,6-Diaminoheptanedioate [cytosol]

612. thrp_e⇌
   thrp e L-Threonine O-3-phosphate [extracellular space] -> thrp_e_L-Threonine O-3-phosphate_C4H8NO6P [outside]

613. rnam_e⇌
   rnam e N Ribosylnicotinamide C11H15N2O5 [extracellular space] -> rnam_e_N Ribosylnicotinamide C11H15N2O5_C11H15N2O5 [outside]

614. LPS9 L e⇌
   LPS9 L e Extracellular lipopolysaccharide group O:9 with a long O antigen polysaccharide [extracellular space] -> LPS9__L_e_Extracellular lipopolysaccharide group O:9 with a long O antigen polysaccharide_C770H1317N2O521P4 [outside]

615. 23cump_e⇌
   23cump e 2',3'-Cyclic UMP [extracellular space] -> 23cump_e_2',3'-Cyclic UMP_C9H10N2O8P [outside]

616. atp c+h2o c+pe160 c→adp c+h c+pi c+pe160 p
   pe160 c Phosphatidylethanolamine (dihexadecanoyl, n-C16:0) [cytosol] + atp c ATP C10H12N5O13P3 [cytosol] + h2o c H2O H2O [cytosol] -> pi c Phosphate [cytosol] + adp c ADP C10H12N5O10P2 [cytosol] + h c H+ [cytosol] + pe160 p Phosphatidylethanolamine (dihexadecanoyl, n-C16:0) [periplasm]
   Genes: NP_217454

617. LPS66 VL e⇌
   LPS66 VL e Extracellular lipopolysaccharide group O:66 with a very long O antigen polysaccharide [extracellular space] -> LPS66_VL_e_Extracellular lipopolysaccharide group O:66 with a very long O antigen polysaccharide_C3570H6392N202O2596P4 [outside]

618. atp c+cobalt2 c+h2o c→adp c+h c+pi c+cobalt2 p
   cobalt2 c Co2+ [cytosol] + atp c ATP C10H12N5O13P3 [cytosol] + h2o c H2O H2O [cytosol] -> pi c Phosphate [cytosol] + adp c ADP C10H12N5O10P2 [cytosol] + h c H+ [cytosol] + cobalt2 p Co2+ [periplasm]
   Genes: NP_217460 or NP_218065 or YP_177889 or NP_215397

619. atp c+h2o c+arg L e→adp c+arg L c+h c+pi c, EC 3.6.3.21
   arg L e L-Arginine [extracellular space] + atp c ATP C10H12N5O13P3 [cytosol] + h2o c H2O H2O [cytosol] -> pi c Phosphate [cytosol] + adp c ADP C10H12N5O10P2 [cytosol] + h c H+ [cytosol] + arg L c L-Arginine [cytosol]

620. LPS9 46 27 L p⇌
   LPS9 46 27 L p Periplasmic lipopolysaccharide group O:9 46 27 with a long O antigen polysaccharide [periplasm] -> LPS9_46_27__L_p_Periplasmic lipopolysaccharide group O:9 46 27 with a long O antigen polysaccharide_C770H1317N2O521P4 [outside]

621. atp c+h2o c+met D e→adp c+h c+met D c+pi c
   met D e D-Methionine [extracellular space] + atp c ATP C10H12N5O13P3 [cytosol] + h2o c H2O H2O [cytosol] -> pi c Phosphate [cytosol] + adp c ADP C10H12N5O10P2 [cytosol] + h c H+ [cytosol] + met D c D-Methionine [cytosol]

622. gam6p_e⇌
   gam6p e D-Glucosamine 6-phosphate [extracellular space] -> gam6p_e_D-Glucosamine 6-phosphate_C6H13NO8P [outside]

623. man6p_e⇌
   man6p e D-Mannose 6-phosphate [extracellular space] -> man6p_e_D-Mannose 6-phosphate_C6H11O9P [outside]

624. atp c+h2o c+ppi e→adp c+h c+pi c+ppi c
   ppi e Diphosphate [extracellular space] + atp c ATP C10H12N5O13P3 [cytosol] + h2o c H2O H2O [cytosol] -> pi c Phosphate [cytosol] + adp c ADP C10H12N5O10P2 [cytosol] + h c H+ [cytosol] + ppi c Diphosphate [cytosol]

625. LPS44 VL e⇌
   LPS44 VL e Extracellular lipopolysaccharide group O:44 with a very long O antigen polysaccharide [extracellular space] -> LPS44_VL_e_Extracellular lipopolysaccharide group O:44 with a very long O antigen polysaccharide_C3370H5992N202O2796P4 [outside]

626. cgly_e⇌
   cgly e Cys Gly C5H10N2O3S [extracellular space] -> cgly_e_Cys Gly C5H10N2O3S_C5H10N2O3S [outside]

627. ppal c⇌ppal p
   ppal c Propanal [cytosol] <-> ppal p Propanal [periplasm]

628. LPS9 46 27 ST p⇌
   LPS9 46 27 ST p Periplasmic lipopolysaccharide group O:9 46 27 with a short O antigen polysaccharide [periplasm] -> LPS9_46_27_ST_p_Periplasmic lipopolysaccharide group O:9 46 27 with a short O antigen polysaccharide_C290H497N2O181P4 [outside]

629. xmp_e⇌
   xmp e Xanthosine 5'-phosphate [extracellular space] -> xmp_e_Xanthosine 5'-phosphate_C10H11N4O9P [outside]

630. dha p⇌dha c
   dha p Dihydroxyacetone [periplasm] <-> dha c Dihydroxyacetone [cytosol]

631. dha e⇌dha c
   dha e Dihydroxyacetone [extracellular space] <-> dha c Dihydroxyacetone [cytosol]

632. LPS4 VL e⇌
   LPS4 VL e Periplasmic lipopolysaccharide group O:XX with a very long O antigen polysaccharide [extracellular space] -> LPS4_VL_e_Periplasmic lipopolysaccharide group O:XX with a very long O antigen polysaccharide_C2570H4392N2O1796P4 [outside]

633. LPS7 VL e⇌
   LPS7 VL e Periplasmic lipopolysaccharide group O:7 with a very long O antigen polysaccharide [extracellular space] -> LPS7_VL_e_Periplasmic lipopolysaccharide group O:7 with a very long O antigen polysaccharide_C2770H4992N102O2096P4 [outside]

634. atp c+h2o c+pg120 c→adp c+h c+pi c+pg120 p
   pg120 c Phosphatidylglycerol (didodecanoyl, n-C12:0) [cytosol] + atp c ATP C10H12N5O13P3 [cytosol] + h2o c H2O H2O [cytosol] -> pi c Phosphate [cytosol] + adp c ADP C10H12N5O10P2 [cytosol] + h c H+ [cytosol] + pg120 p Phosphatidylglycerol (didodecanoyl, n-C12:0) [periplasm]
   Genes: NP_217454

635. atp c+h2o c+pgp181 c→adp c+h c+pi c+pgp181 p
   pgp181 c Phosphatidylglycerophosphate (dioctadec-11-enoyl, n-C18:1) [cytosol] + atp c ATP C10H12N5O13P3 [cytosol] + h2o c H2O H2O [cytosol] -> pi c Phosphate [cytosol] + adp c ADP C10H12N5O10P2 [cytosol] + h c H+ [cytosol] + pgp181 p Phosphatidylglycerophosphate (dioctadec-11-enoyl, n-C18:1) [periplasm]
   Genes: NP_217454

636. atp c+h2o c+LalaDgluMdap p→LalaDgluMdap c+adp c+h c+pi c
   LalaDgluMdap p L-alanine-D-glutamate-meso-2,6-diaminoheptanedioate [periplasm] + atp c ATP C10H12N5O13P3 [cytosol] + h2o c H2O H2O [cytosol] -> pi c Phosphate [cytosol] + adp c ADP C10H12N5O10P2 [cytosol] + h c H+ [cytosol] + LalaDgluMdap c L-alanine-D-glutamate-meso-2,6-diaminoheptanedioate [cytosol]

637. atp c+h2o c+pe120 c→adp c+h c+pi c+pe120 p
   pe120 c Phosphatidylethanolamine (didodecanoyl, n-C12:0) [cytosol] + atp c ATP C10H12N5O13P3 [cytosol] + h2o c H2O H2O [cytosol] -> pi c Phosphate [cytosol] + pe120 p Phosphatidylethanolamine (didodecanoyl, n-C12:0) [periplasm] + adp c ADP C10H12N5O10P2 [cytosol] + h c H+ [cytosol]
   Genes: NP_217454

638. so2_e⇌
   so2 e Sulfur dioxide [extracellular space] -> so2_e_Sulfur dioxide_O2S [outside]

639. cynt_e⇌
   cynt e Cyanate [extracellular space] -> cynt e Cyanate CNO [outside]

640. ch4s_e⇌
   ch4s e Methanethiol CH4S [extracellular space] -> ch4s_e_Methanethiol CH4S_CH4S [outside]

641. LPS47 VL e⇌
   LPS47 VL e Extracellular lipopolysaccharide group O:47 with a very long O antigen polysaccharide [extracellular space] -> LPS47_VL_e_Extracellular lipopolysaccharide group O:47 with a very long O antigen polysaccharide_C2870H5492N302O1796P4 [outside]

642. chitob_e⇌
   chitob e Chitobiose C16H28N2O11 [extracellular space] -> chitob_e_Chitobiose C16H28N2O11_C16H28N2O11 [outside] Closed in the default model.

643. LPS57 L e⇌
   LPS57 L e Extracellular lipopolysaccharide group O:57 with a long O antigen polysaccharide [extracellular space] -> LPS57__L_e_Extracellular lipopolysaccharide group O:57 with a long O antigen polysaccharide_C1020H1817N52O671P4 [outside]

644. pydam p→pydam c
   pydam p Pyridoxamine [periplasm] -> pydam c Pyridoxamine [cytosol]

645. LPS43 L e⇌
   LPS43 L e Periplasmic lipopolysaccharide group O:43 with a long O antigen polysaccharide [extracellular space] -> LPS43__L_e_Periplasmic lipopolysaccharide group O:43 with a long O antigen polysaccharide_C1020H1817N52O696P4 [outside]

646. acgala_e⇌
   acgala e N Acetyl D galactosamine [extracellular space] -> acgala_e_N Acetyl D galactosamine_C8H15NO6 [outside]

647. LPS58 VL e⇌
   LPS58 VL e Extracellular lipopolysaccharide group O:58 with a very long O antigen polysaccharide [extracellular space] -> LPS58_VL_e_Extracellular lipopolysaccharide group O:58 with a very long O antigen polysaccharide_C3370H5892N402O1896P4 [outside]

648. atp c+h2o c+gthrd p→adp c+gthrd c+h c+pi c
   gthrd p Reduced glutathione [periplasm] + atp c ATP C10H12N5O13P3 [cytosol] + h2o c H2O H2O [cytosol] -> pi c Phosphate [cytosol] + adp c ADP C10H12N5O10P2 [cytosol] + h c H+ [cytosol] + gthrd c Reduced glutathione [cytosol]

649. atp c+gthrd c+h2o c→adp c+h c+pi c+gthrd p
   atp c ATP C10H12N5O13P3 [cytosol] + h2o c H2O H2O [cytosol] + gthrd c Reduced glutathione [cytosol] -> pi c Phosphate [cytosol] + adp c ADP C10H12N5O10P2 [cytosol] + h c H+ [cytosol] + gthrd p Reduced glutathione [periplasm]
   Genes: NP_215039 and NP_218408 and NP_218349 and NP_216905

650. 2.0h p+oaa p→2.0h c+oaa c
   oaa p Oxaloacetate [periplasm] + 2 h p H+ [periplasm] -> 2 h c H+ [cytosol] + oaa c Oxaloacetate [cytosol]
   Genes: NP_215015

651. fe3hox un c+h p→h c+fe3hox un p
   h p H+ [periplasm] + fe3hox un c Fe(III)hydoxamate, unloaded [cytosol] -> h c H+ [cytosol] + fe3hox un p Fe(III)hydoxamate, unloaded [periplasm]

652. atp c+coa c+h p+ttdcea p→amp c+h c+ppi c+tdecoa c
   ttdcea p Tetradecenoate (n-C14:1) [periplasm] + h p H+ [periplasm] + atp c ATP C10H12N5O13P3 [cytosol] + coa c Coenzyme A [cytosol] -> amp c AMP C10H12N5O7P [cytosol] + tdecoa c Tetradecenoyl-CoA (n-C14:1CoA) [cytosol] + h c H+ [cytosol] + ppi c Diphosphate [cytosol]
   Genes: NP_215958 or NP_215678 or NP_216776 or NP_216373 or NP_216059 or NP_217791 or NP_218352 or NP_214546 or NP_216664 or NP_216312 or NP_216580 or NP_215259 or NP_215277 or NP_214637 or NP_217909 or YP_177677 or NP_215389 or NP_216662 or NP_218150

653. ala B p+h p→ala B c+h c
   ala B p Beta-Alanine [periplasm] + h p H+ [periplasm] -> ala B c Beta-Alanine [cytosol] + h c H+ [cytosol]
   Genes: NP_214721 or NP_214761 or NP_216252 or NP_218219

654. cobalt2 c+h p→h c+cobalt2 p
   cobalt2 c Co2+ [cytosol] + h p H+ [periplasm] -> h c H+ [cytosol] + cobalt2 p Co2+ [periplasm]
   Genes: YP_178006

655. k c+h p→h c+k p
   h p H+ [periplasm] + k c Potassium [cytosol] -> h c H+ [cytosol] + k p Potassium [periplasm]
   Genes: YP_177924

656. nadh c+nadp c+2.0h p→2.0h c+nad c+nadph c, EC 1.6.1.1
   nadh c Nicotinamide adenine dinucleotide - reduced [cytosol] + nadp c Nicotinamide adenine dinucleotide phosphate [cytosol] + 2 h p H+ [periplasm] -> 2 h c H+ [cytosol] + nadph c Nicotinamide adenine dinucleotide phosphate - reduced [cytosol] + nad c Nicotinamide adenine dinucleotide [cytosol]

657. atp c+coa c+h p+octa p→amp c+h c+occoa c+ppi c
   h p H+ [periplasm] + atp c ATP C10H12N5O13P3 [cytosol] + coa c Coenzyme A [cytosol] + octa p Octanoate (n-C8:0) [periplasm] -> amp c AMP C10H12N5O7P [cytosol] + h c H+ [cytosol] + occoa c Octanoyl-CoA (n-C8:0CoA) [cytosol] + ppi c Diphosphate [cytosol]
   Genes: NP_215958 or NP_215678 or NP_216776 or NP_216373 or NP_216059 or NP_217791 or NP_218352 or NP_214546 or NP_216664 or NP_216312 or NP_216580 or NP_215259 or NP_215277 or NP_214637 or NP_217909 or YP_177677 or NP_215389 or NP_216662 or NP_218150

658. thym c+h p→h c+thym p
   thym c Thymine C5H6N2O2 [cytosol] + h p H+ [periplasm] -> h c H+ [cytosol] + thym p Thymine C5H6N2O2 [periplasm]

659. h p+lipoate p→h c+lipoate c
   lipoate p Lipoate [periplasm] + h p H+ [periplasm] -> h c H+ [cytosol] + lipoate c Lipoate [cytosol]

660. h p+salchs4 p→h c+salchs4 e
   salchs4 p Salmochelin-S4 [periplasm] + h p H+ [periplasm] -> h c H+ [cytosol] + salchs4 e Salmochelin-S4 [extracellular space]

661. atp c+coa c+dca p+h p→amp c+dcacoa c+h c+ppi c
   dca p Decanoate (n-C10:0) [periplasm] + h p H+ [periplasm] + atp c ATP C10H12N5O13P3 [cytosol] + coa c Coenzyme A [cytosol] -> amp c AMP C10H12N5O7P [cytosol] + h c H+ [cytosol] + ppi c Diphosphate [cytosol] + dcacoa c Decanoyl-CoA (n-C10:0CoA) [cytosol]
   Genes: NP_215958 or NP_215678 or NP_216776 or NP_216373 or NP_216059 or NP_217791 or NP_218352 or NP_214546 or NP_216664 or NP_216312 or NP_216580 or NP_215259 or NP_215277 or NP_214637 or NP_217909 or YP_177677 or NP_215389 or NP_216662 or NP_218150

662. btn p+h p→btn c+h c
   btn p Biotin [periplasm] + h p H+ [periplasm] -> h c H+ [cytosol] + btn c Biotin [cytosol]

663. h p+so4 p→h c+so4 c
   h p H+ [periplasm] + so4 p Sulfate [periplasm] -> h c H+ [cytosol] + so4 c Sulfate [cytosol]
   Genes: NP_215374

664. csn p+h p→csn c+h c
   csn p Cytosine [periplasm] + h p H+ [periplasm] -> h c H+ [cytosol] + csn c Cytosine [cytosol]

665. 2dmmql8 c+h p+tmao p→2dmmq8 c+h2o p+tma p
   tmao p Trimethylamine N-oxide [periplasm] + 2dmmql8 c 2-Demethylmenaquinol 8 [cytosol] + h p H+ [periplasm] -> 2dmmq8 c 2-Demethylmenaquinone 8 [cytosol] + tma p Trimethylamine [periplasm] + h2o p H2O H2O [periplasm]

Subsystem: Transport